pyrimidine deoxyribonucleotides de novo biosynthesis III in an organism or community that the file does not name
Subsystem of Mada85 (Talon-Jost/SynCom), a genome-scale metabolic model of an organism or community that the file does not name. It holds 6 reactions and 7 genes.

- H2O + ATP => Phosphate + H+ + ADP in the cytosol. ATP phosphohydrolase (protein-secreting) (EC 7.1.2.2, 3.6.3.14), encoded by (gnl_DSMZ_unitig_0_quiver_consensus_850655_852289 and gnl_DSMZ_unitig_0_quiver_consensus_853310_854761) or gnl_DSMZ_unitig_0_quiver_consensus_1332275_1333696 or gnl_DSMZ_unitig_0_quiver_consensus_2886729_2887808 or gnl_DSMZ_unitig_0_quiver_consensus_289687_288911 or gnl_DSMZ_unitig_0_quiver_consensus_600569_601720 or gnl_DSMZ_unitig_0_quiver_consensus_866182_868032.
- ADP + trdrd => H2O + dADP + trdox in the cytosol. 2'-Deoxyadenosine 5'-diphosphate:oxidized-thioredoxin 2'-oxidoreductase (EC 1.17.4.1), no gene assigned.
- H2O + trdox + 2'-Deoxyribonucleoside diphosphate <=> trdrd + Ribonucleoside diphosphate in the cytosol. 2'-Deoxyribonucleoside diphosphate:oxidized-thioredoxin 2'-oxidoreductase (EC 1.17.4.1), no gene assigned.
- GDP + trdrd => H2O + dGDP + trdox in the cytosol. 2'-Deoxyguanosine 5'-diphosphate:oxidized-thioredoxin 2'-oxidoreductase (EC 1.17.4.1), no gene assigned.
- UDP + trdrd => H2O + trdox + dUDP in the cytosol. 2'-Deoxyuridine 5'-diphosphate:oxidized-thioredoxin 2'-oxidoreductase (EC 1.17.4.1), no gene assigned.
- CDP + trdrd => H2O + dCDP + trdox in the cytosol. 2'-Deoxycytidine diphosphate:oxidized-thioredoxin 2'-oxidoreductase (EC 1.17.4.1), no gene assigned.

Genes: gnl_DSMZ_unitig_0_quiver_consensus_850655_852289, gnl_DSMZ_unitig_0_quiver_consensus_853310_854761, gnl_DSMZ_unitig_0_quiver_consensus_1332275_1333696, gnl_DSMZ_unitig_0_quiver_consensus_2886729_2887808, gnl_DSMZ_unitig_0_quiver_consensus_289687_288911, gnl_DSMZ_unitig_0_quiver_consensus_600569_601720, gnl_DSMZ_unitig_0_quiver_consensus_866182_868032